One subsystem of AGORA2 Streptococcus pneumoniae GA41410, a genome-scale metabolic model of Streptococcus pneumoniae GA41410, version 2.01: 7 reactions and 2 genes.

1. Ferrochelatase, Cytosol
   Fe2+ + Protoporphyrin → 2 H+ + Protoheme  (cytosol)
   Genes: SPAR70_RS08985

2. glutamate-1-semialdehyde aminotransferase, EC 5.4.3.8
   L-Glutamate 1-semialdehyde ⇌ 5-Amino-4-oxopentanoate  (cytosol)

3. Porphobilinogen Synthase, EC 4.2.1.24
   2 5-Amino-4-oxopentanoate → 2 H2O + H+ + Porphobilinogen  (cytosol)

4. Hydroxymethylbilane Synthase, EC 2.5.1.61, 4.3.1.8
   H2O + 4 Porphobilinogen → Hydroxymethylbilane + 4 Ammonium  (cytosol)

5. Uroporphyrinogen-Iii Synthase, EC 4.2.1.75
   Hydroxymethylbilane → H2O + Uroporphyrinogen III  (cytosol)

6. Uroporphyrinogen Decarboxylase (Uroporphyrinogen Iii), EC 4.1.1.37
   4 H+ + Uroporphyrinogen III → 4 CO2 + Coproporphyrinogen III  (cytosol)

7. Coproporphyrinogen Oxidase (O2 Required), EC 1.3.3.3
   Coproporphyrinogen III + 2 H+ + O2 → 2 CO2 + 2 H2O + Protoporphyrinogen IX  (cytosol)
   Genes: SPAR70_RS10875

Genes: SPAR70_RS10875, SPAR70_RS08985

Subsystem: Heme synthesis